Pathway: Starch and sucrose metabolism - Sphingobium sp. RSMS
KEGG pathway sprs00500
Organism: Sphingobium sp. RSMS (Prokaryotes > Bacteria > Alphaproteobacteria > Sphingobium)
Projected from a reference pathway through KEGG orthologs, so not all of it need apply to this organism.
Only part of this genome's gene assignments is listed here.
Class: Metabolism > Carbohydrate metabolism

## Trehalose biosynthesis, D-glucose-1P => trehalose (module M00565, complete in this genome)
1) D-Glucose 1-phosphate => ADP-glucose. ATP + D-Glucose 1-phosphate <=> Diphosphate + ADP-glucose (R00948, EC 2.7.7.27). Catalysed by glucose-1-phosphate adenylyltransferase: glgC (EGM87_03995).
2) ADP-glucose => Amylose. ADP-glucose + Amylose <=> ADP + Amylose (R02421, EC 2.4.1.21). Catalysed by starch synthase: glgA (EGM87_04000).
3) Amylose <=> Starch (R02110, EC 2.4.1.18). Catalysed by 1,4-alpha-glucan branching enzyme: glgB (EGM87_03990).
4) Starch => Maltodextrin. Starch + n H2O <=> (n+1) Maltodextrin (R11261, EC 3.2.1.68). Catalysed by isoamylase: glgX (EGM87_19785).
5) Maltodextrin <=> 1-alpha-D-[(1->4)-alpha-D-Glucosyl](n-1)-alpha-D-glucopyranoside (R01824, EC 5.4.99.15). Catalysed by (1->4)-alpha-D-glucan 1-alpha-D-glucosylmutase: treY (EGM87_19770).
6) 1-alpha-D-[(1->4)-alpha-D-Glucosyl](n-1)-alpha-D-glucopyranoside => alpha,alpha-Trehalose. 1-alpha-D-[(1->4)-alpha-D-Glucosyl](n-1)-alpha-D-glucopyranoside + H2O <=> alpha,alpha-Trehalose + Maltodextrin (R11256, EC 3.2.1.141). Catalysed by maltooligosyltrehalose trehalohydrolase: treZ (EGM87_19780).

## Glycogen biosynthesis, glucose-1P => glycogen/starch (module M00854, complete in this genome)
1) D-Glucose 1-phosphate => UDP-glucose. UTP + D-Glucose 1-phosphate <=> Diphosphate + UDP-glucose (R00289, EC 2.7.7.9). Catalysed by UTP--glucose-1-phosphate uridylyltransferase: EGM87_15810.
2) UDP-glucose => Amylose. UDP-glucose + Amylose <=> UDP + Amylose (R00292, EC 2.4.1.11). Catalysed by glycogen synthase: EGM87_17615.
3) From the substrate of step 1: D-Glucose 1-phosphate => ADP-glucose. Reaction R00948 (glgC), as in step 1 of module M00565.
4) ADP-glucose => Amylose. Reaction R02421 (glgA), as in step 2 of module M00565.
5) Amylose => Starch. Reaction R02110 (glgB), as in step 3 of module M00565.

## Glycogen degradation, glycogen => glucose-6P (module M00855, complete in this genome)
1) Starch => D-Glucose 1-phosphate. Starch + Orthophosphate <=> Amylose + D-Glucose 1-phosphate (R02111, EC 2.4.1.1). Catalysed by glycogen phosphorylase: EGM87_03985; 4-alpha-glucanotransferase: malQ (EGM87_19775); glycogen debranching enzyme: glgX (EGM87_04005).
2) D-Glucose 1-phosphate <=> D-Glucose 6-phosphate (R08639, EC 5.4.2.2). Catalysed by phosphoglucomutase: EGM87_06490.

## Further reactions
* D-Glucose => D-Glucose 6-phosphate. ATP + D-Glucose <=> ADP + D-Glucose 6-phosphate (R00299, EC 2.7.1.2). Catalysed by glucokinase: glk (EGM87_07625).
* alpha,alpha-Trehalose => D-Glucose. alpha,alpha-Trehalose + H2O <=> 2 D-Glucose (R00010, EC 3.2.1.28). Catalysed by alpha,alpha-trehalase: treF (EGM87_19795).
* D-Glucose 6-phosphate <=> D-Fructose 6-phosphate (R00771, EC 5.3.1.9). Catalysed by glucose-6-phosphate isomerase: pgi (EGM87_06110).
* alpha,alpha'-Trehalose 6-phosphate => alpha,alpha-Trehalose. alpha,alpha'-Trehalose 6-phosphate + H2O <=> alpha,alpha-Trehalose + Orthophosphate (R02778, EC 3.1.3.12). Catalysed by trehalose 6-phosphate phosphatase: otsB (EGM87_03450).
* Maltose => D-Glucose. Maltose + H2O <=> 2 D-Glucose (R00028, EC 3.2.1.20). Catalysed by alpha-glucosidase: EGM87_09095, EGM87_09100.
* Maltose => D-Glucose + Amylose. Amylose + n D-Glucose <=> n Maltose (R05196, EC 2.4.1.25). Catalysed by 4-alpha-glucanotransferase: malQ.
* Sucrose => D-Glucose + D-Fructose. Sucrose + H2O <=> D-Fructose + D-Glucose (R00801, EC 3.2.1.20). Catalysed by alpha-glucosidase: EGM87_09095, EGM87_09100.
* D-Fructose => D-Fructose 6-phosphate. ATP + D-Fructose <=> ADP + D-Fructose 6-phosphate (R00760, EC 2.7.1.4). Catalysed by fructokinase: EGM87_12080.
* UDP-glucose => Cellulose. UDP-glucose + Cellulose <=> UDP + Cellulose (R02889, EC 2.4.1.12). Catalysed by cellulose synthase (UDP-forming): bcsA (EGM87_22540).

## Modules complete in this genome
* Trehalose biosynthesis, D-glucose-1P => trehalose (M00565)
* Glycogen degradation, glycogen => glucose-6P (M00855)
* Glycogen biosynthesis, glucose-1P => glycogen/starch (M00854)
